AGORA2 Streptococcus pneumoniae GA56113: Hyaluronan metabolism
Organism: Streptococcus pneumoniae GA56113
3 reactions.

1. beta-glucuronidase, hyaluronan degradation (GLCAASE8e), EC 3.2.1.31
   H2O + hyaluronan → D-glucuronate + hyaluronan degradation product 1  (extracellular space)

2. beta-N-acetylhexosaminidase, hyaluronan degradation (NACHEX27e), EC 3.2.1.52
   H2O + hyaluronan degradation product 1 → N-acetyl-D-glucosamine + hyaluronan biosynthesis, precursor 1  (extracellular space)

3. beta-glucuronidase, hyaluronan degradation (GLCAASE9e), EC 3.2.1.31
   2 H2O + hyaluronan biosynthesis, precursor 1 → N-acetyl-D-glucosamine + D-glucuronate  (extracellular space)